One carbon pool by folate in an organism or community that the file does not name
Subsystem of AalgeraePRA339 (maureencarey/paradigm), a genome-scale metabolic model of an organism or community that the file does not name. It holds 3 reactions and 1 gene.
The model file names no subsystems; reactions are grouped by the subsystem or pathway that their identifiers have in BiGG, VMH, KEGG or MetaCyc, so a group may be only a fragment of its pathway.

1. Folate reductase, EC 1.5.1.3
   Folate + H+ + Nicotinamide adenine dinucleotide phosphate - reduced → 7,8-Dihydrofolate + Nicotinamide adenine dinucleotide phosphate  (cytosol)
   Genes: H312_01248-t26_1-p1

2. Dihydrofolate reductase (NAD+), EC 1.5.1.3
   7,8-Dihydrofolate + H+ + Nicotinamide adenine dinucleotide - reduced → Nicotinamide adenine dinucleotide + 5,6,7,8-Tetrahydrofolate  (cytosol)
   Genes: H312_01248-t26_1-p1

3. Fldact
   Formaldehyde + 5,6,7,8-Tetrahydrofolate → H2O + 5,10-Methylenetetrahydrofolate  (cytosol)